One subsystem of filtered-Reactions.tbl (DriesClose/Validation-PaRMMoSaHN), a genome-scale metabolic model of an organism or community that the file does not name: 24 reactions and 1 gene.

1. 2,5-dioxopentanoate:NADP+ 5-oxidoreductase, EC 1.2.1.3, 1.1.1.70
   H2O + NADP + 2,5-Dioxopentanoate ⇌ 2 H+ + 2-Oxoglutarate + NADPH  (cytosol)
   Genes: EABAIN_11850

2. Acetaldehyde:NAD+ oxidoreductase, EC 1.2.1.3, 1.1.1.70
   H2O + NAD + Acetaldehyde → 2 H+ + NADH + Acetate  (cytosol)
   Genes: EABAIN_11850

3. 3-aminopropanal:NAD+ oxidoreductase, EC 1.2.1.3, 1.1.1.70
   2 H+ + NADH + beta-Alanine ⇌ H2O + NAD + 3-Aminopropanal  (cytosol)
   Genes: EABAIN_11850

4. D-Glyceraldehyde:NAD+ oxidoreductase, EC 1.2.1.3, 1.1.1.70
   H2O + NAD + D-Glyceraldehyde → 2 H+ + NADH + Glycerate  (cytosol)
   Genes: EABAIN_11850

5. 4-Aminobutyraldehyde:NAD+ oxidoreductase, EC 1.2.1.3, 1.1.1.70
   H2O + NADP + 4-Aminobutanal → 2 H+ + NADPH + GABA  (cytosol)
   Genes: EABAIN_11850

6. 4-aminobutanal:NAD+ 1-oxidoreductase, EC 1.2.1.3, 1.1.1.70
   H2O + NAD + 4-Aminobutanal → 2 H+ + NADH + GABA  (cytosol)
   Genes: EABAIN_11850

7. Indole-3-acetaldehyde:NAD+ oxidoreductase, EC 1.2.1.3, 1.1.1.70
   H2O + NAD + Indoleacetaldehyde ⇌ 2 H+ + NADH + Indoleacetate  (cytosol)
   Genes: EABAIN_11850

8. 2-Propyn-1-al:NAD+ oxidoreductase, EC 1.2.1.3, 1.1.1.70
   H2O + NAD + 2-Propyn-1-al ⇌ 2 H+ + NADH + Propynoate  (cytosol)
   Genes: EABAIN_11850

9. D-Glucuronolactone:NAD+ oxidoreductase, EC 1.2.1.3, 1.1.1.70
   2 H2O + NAD + Glucurone → 3 H+ + NADH + D-Glucarate  (cytosol)
   Genes: EABAIN_11850

10. 4-Trimethylammoniobutanal:NAD+ 1-oxidoreductase, EC 1.2.1.3, 1.1.1.70
   H2O + NAD + 4-Trimethylammoniobutanal ⇌ 2 H+ + NADH + gamma-butyrobetaine  (cytosol)
   Genes: EABAIN_11850

11. 3,4-Dihydroxyphenylacetaldehyde:NAD+ oxidoreductase, EC 1.2.1.3, 1.1.1.70
   H2O + NAD + Protocatechuatealdehyde ⇌ 2 H+ + NADH + Homoprotocatechuate  (cytosol)
   Genes: EABAIN_11850

12. (S)-Methylmalonate semialdehyde:NAD+ oxidoreductase, EC 1.2.1.3, 1.1.1.70
   H2O + NAD + 3-Oxo-2-methylpropanoate ⇌ 2 H+ + NADH + Methylmalonate  (cytosol)
   Genes: EABAIN_11850

13. Imidazole acetaldehyde:NAD+ oxidoreductase, EC 1.2.1.3, 1.1.1.70
   H2O + NAD + Imidazole acetaldehyde ⇌ 2 H+ + NADH + 4-Imidazoleacetate  (cytosol)
   Genes: EABAIN_11850

14. 3alpha,7alpha-Dihydroxy-5beta-cholestan-26-al:NAD+ oxidoreductase, EC 1.2.1.3, 1.1.1.70
   H2O + NAD + 3alpha,7alpha-Dihydroxy-5beta-cholestan-26-al ⇌ 2 H+ + NADH + 3alpha,7alpha-Dihydroxy-5beta-cholestanate  (cytosol)
   Genes: EABAIN_11850

15. 3,4-Dihydroxymandelaldehyde:NAD+ oxidoreductase, EC 1.2.1.3, 1.1.1.70
   H2O + NAD + 3,4-Dihydroxymandelaldehyde ⇌ 2 H+ + NADH + Dihydroxymandelic acid  (cytosol)
   Genes: EABAIN_11850

16. 3-Methoxy-4-hydroxyphenylglycolaldehyde:NAD+ oxidoreductase, EC 1.2.1.3, 1.1.1.70
   H2O + NAD + 3-Methoxy-4-hydroxyphenylglycolaldehyde ⇌ 2 H+ + NADH + Vanillylmandelic acid  (cytosol)
   Genes: EABAIN_11850

17. 5-Hydroxyindoleacetaldehyde:NAD+ oxidoreductase, EC 1.2.1.3, 1.1.1.70
   H2O + NAD + 5-Hydroxyindoleacetaldehyde ⇌ 2 H+ + NADH + 5-Hydroxyindoleacetate  (cytosol)
   Genes: EABAIN_11850

18. N4-Acetylaminobutanal:NAD+ oxidoreductase, EC 1.2.1.3, 1.1.1.70
   H2O + NAD + N4-Acetylaminobutanal ⇌ 2 H+ + NADH + 4-Acetamidobutanoate  (cytosol)
   Genes: EABAIN_11850

19. Chloroacetaldehyde:NAD+ oxidoreductase, EC 1.2.1.3, 1.1.1.70
   H2O + NAD + 2-Chloroethanal ⇌ 2 H+ + NADH + Chloroacetic acid  (cytosol)
   Genes: EABAIN_11850

20. Aldehyde:NAD+ oxidoreductase, EC 1.2.1.3, 1.1.1.70
   H2O + NAD + Perillaldehyde ⇌ 2 H+ + NADH + Perillic acid  (cytosol)
   Genes: EABAIN_11850

21. 1-octanal dehydrogenase (NAD+), EC 1.2.1.3, 1.1.1.70
   H2O + NAD + octanal ⇌ 2 H+ + NADH + octanoate  (cytosol)
   Genes: EABAIN_11850

22. aldehyde dehydrogenase, putative / antiquitin, putative, EC 1.2.1.3, 1.1.1.70
   H2O + NADP + Acetaldehyde → 2 H+ + NADPH + Acetate  (cytosol)
   Genes: EABAIN_11850

23. 3-Butyn-1-al:NAD+ oxidoreductase, EC 1.2.1.3, 1.1.1.70
   H2O + NAD + 3-Butyn-1-al ⇌ 2 H+ + NADH + 3-Butynoate  (cytosol)
   Genes: EABAIN_11850

24. ALDEHYDE DEHYDROGENASE, EC 1.2.1.3, 1.1.1.70
   H2O + NAD + 2-Oxopropanal → 2 H+ + Pyruvate + NADH  (cytosol)
   Genes: EABAIN_11850

Subsystem: fatty acid alpha-oxidation II